AGORA2 Staphylococcus aureus 3957: genome-scale metabolic model of Staphylococcus aureus 3957 (version 2.01)
AGORA2 reconstructs the metabolism of human-associated microbes: drafts from KBase/ModelSEED refined with the DEMETER pipeline (Heinken et al. 2023, PMID 36658342).

The model has 1408 reactions, 1174 metabolites and 832 genes. Metabolites by compartment: cytosol 1006, extracellular space 168.

Subsystems (reactions, genes):
- Transport, extracellular: 190, 148
- Exchange/demand reaction: 186, 111
- Glycerophospholipid metabolism: 157, 22
- Fatty acid synthesis: 124, 11
- Cell wall biosynthesis: 71, 31
- Nucleotide interconversion: 67, 30
- Valine, leucine, and isoleucine metabolism: 33, 26
- Glycolysis/gluconeogenesis: 33, 32
- Arginine and proline metabolism: 25, 26
- Ubiquinone and other terpenoid-quinone biosynthesis: 24, 9
- Folate metabolism: 24, 20
- Pyrimidine synthesis: 23, 14
- Pyruvate metabolism: 22, 26
- Glycine, serine, alanine, and threonine metabolism: 22, 23
- Citric acid cycle: 21, 22
- Pentose phosphate pathway: 20, 20
- Methionine and cysteine metabolism: 19, 21
- Peptide metabolism: 18, 3
- Histidine metabolism: 17, 17
- Reactions with no subsystem: 15, 20
- Vitamin B2 metabolism: 14, 13
- Aminosugar metabolism: 13, 16
- Thiamine metabolism: 12, 9
- Vitamin B12 metabolism: 11, 3
- CoA synthesis: 11, 10
- Purine synthesis: 11, 11
- Phenylalanine metabolism: 11, 11
- Purine catabolism: 10, 9
- Heme synthesis: 10, 10
- Pyrimidine catabolism: 10, 4
- NAD metabolism: 10, 8
- Galactose metabolism: 9, 8
- Tryptophan metabolism: 9, 14
- Fatty acid oxidation: 9, 8
- Lysine metabolism: 8, 9
- Alanine and aspartate metabolism: 8, 8
- Terpenoid backbone biosynthesis: 8, 5
- Drug metabolism: 7, 4
- Glutamate metabolism: 7, 8
- Glyoxylate and dicarboxylate metabolism: 7, 9
- Glutathione metabolism: 6, 4
- Urea cycle: 6, 7
- Cholesterol metabolism: 6, 5
- Fructose and mannose metabolism: 6, 6
- Propanoate metabolism: 5, 7
- Butanoate metabolism: 5, 5
- Biotin metabolism: 5, 6
- Squalene and cholesterol synthesis: 5, 6
- Starch and sucrose metabolism: 5, 3
- Unassigned: 5, 4
- Beta-alanine metabolism: 4, 3
- Nucleotide salvage pathway: 4, 4
- Pentose and glucuronate interconversions: 3, 3
- Tetrahydrobiopterin metabolism: 3, 2
- Naphthalene degradation: 3, 1
- Inositol phosphate metabolism: 3, 1
- Tyrosine metabolism: 3, 4
- ROS detoxification: 3, 8
- Polycyclic aromatic hydrocarbon degradation: 2, 1
- Vitamin B6 metabolism: 2, 3
- Aminobenzoate degradation: 2, 2
- Methane metabolism: 2, 2
- Oxidative phosphorylation: 2, 5
- tRNA Charging: 2, 2
- Nitrogen metabolism: 2, 1
- Sulfur metabolism: 2, 4
- Benzoate degradation: 1, 1
- Miscellaneous: 1, 0
- Selenoamino acid metabolism: 1, 1
- Biosynthesis of siderophore group nonribosomal peptides: 1, 1
- Lipoate metabolism: 1, 2
- Others: 1, 1